Cardiolipin Biosynthesis CL(22:6(4Z,7Z,10Z,13Z,16Z,19Z)/18:0/20:3(11Z,14Z,17Z)/20:3(11Z,14Z,17Z)) (SMP0239351)

Organism: Homo sapiens
Category: Metabolite Pathway / Metabolic

Reactions among these elements:
1. Dihydroxyacetone phosphate + NADH => Glycerol 3-phosphate + NAD; enzyme: Glycerol-3-phosphate dehydrogenase [NAD(+)], cytoplasmic (GPD1)
2. Docosahexaenoyl-CoA + Glycerol 3-phosphate => Coenzyme A + LysoPA(22:6(4Z,7Z,10Z,13Z,16Z,19Z)/0:0); enzyme: Glycerol-3-phosphate acyltransferase (GPAM)
3. LysoPA(22:6(4Z,7Z,10Z,13Z,16Z,19Z)/0:0) + Stearoyl-CoA => PA(22:6(4Z,7Z,10Z,13Z,16Z,19Z)/18:0) + Coenzyme A; enzyme: 1-Acyl-sn-glycerol-3-phosphate acyltransferase epsilon (AGPAT5)
4. Cytidine triphosphate + PA(22:6(4Z,7Z,10Z,13Z,16Z,19Z)/18:0) => Pyrophosphate + CDP-DG(22:6(4Z,7Z,10Z,13Z,16Z,19Z)/18:0); enzyme: Phosphatidate cytidylyltransferase 2 (CDS2)
5. CDP-DG(22:6(4Z,7Z,10Z,13Z,16Z,19Z)/18:0) + Glycerol 3-phosphate => PGP(22:6(4Z,7Z,10Z,13Z,16Z,19Z)/18:0) + Cytidine monophosphate; enzyme: CDP-diacylglycerol--glycerol-3-phosphate 3-phosphatidyltransferase, mitochondrial (PGS1)

Proteins:
Glycerol-3-phosphate dehydrogenase [NAD(+)], cytoplasmic (GPD1, P21695); 1-Acyl-sn-glycerol-3-phosphate acyltransferase epsilon (AGPAT5, Q9NUQ2); Phosphatidate cytidylyltransferase 2 (CDS2, O95674); CDP-diacylglycerol--glycerol-3-phosphate 3-phosphatidyltransferase, mitochondrial (PGS1, Q32NB8); Phosphatidylglycerophosphatase and protein-tyrosine phosphatase 1 (PTPMT1, Q8WUK0); Cardiolipin synthase (CRLS1, Q9UJA2); Glycerol-3-phosphate acyltransferase

Genes in the diagram:
GPAM

Metabolites:
CDP-DG(22:6(4Z,7Z,10Z,13Z,16Z,19Z)/18:0); Coenzyme A; Cytidine monophosphate; Cytidine triphosphate; Dihydroxyacetone phosphate; Docosahexaenoyl-CoA; Glycerol 3-phosphate; Hydrogen Ion; LysoPA(22:6(4Z,7Z,10Z,13Z,16Z,19Z)/0:0); NAD; NADH; PA(22:6(4Z,7Z,10Z,13Z,16Z,19Z)/18:0); PG(16:0/16:0); PGP(22:6(4Z,7Z,10Z,13Z,16Z,19Z)/18:0); Phosphate; Pyrophosphate; Stearoyl-CoA; Water

Summary:
Cardiolipin (CL) is an important component of the inner mitochondrial membrane where it constitutes about 20% of the total lipid composition. It is essential for the optimal function of numerous enzymes that are involved in mitochondrial energy metabolism (Wikipedia). Cardiolipin biosynthesis occurs mainly in the mitochondria, but there also exists an alternative synthesis route for CDP-diacylglycerol that takes place in the endoplasmic reticulum. This second route may supplement this pathway. All membrane-localized enzymes are coloured dark green in the image. First, dihydroxyacetone phosphate (or glycerone phosphate) from glycolysis is used by the cytosolic enzyme glycerol-3-phosphate dehydrogenase [NAD(+)] to synthesize sn-glycerol 3-phosphate. Second, the mitochondrial outer membrane enzyme glycerol-3-phosphate acyltransferase esterifies an acyl-group to the sn-1 position of sn-glycerol 3-phosphate to form 1-acyl-sn-glycerol 3-phosphate (lysophosphatidic acid or LPA). Third, the enzyme 1-acyl-sn-glycerol-3-phosphate acyltransferase converts LPA into phosphatidic acid (PA or 1,2-diacyl-sn-glycerol 3-phosphate) by esterifying an acyl-group to the sn-2 position of the glycerol backbone. PA is then transferred to the inner mitochondrial membrane to continue cardiolipin synthesis. Fourth, magnesium-dependent phosphatidate cytidylyltransferase catalyzes the conversion of PA into CDP-diacylglycerol. Fifth, CDP-diacylglycerol--glycerol-3-phosphate 3-phosphatidyltransferase synthesizes phosphatidylglycerophosphate (PGP). Sixth, phosphatidylglycerophosphatase and protein-tyrosine phosphatase dephosphorylates PGP to form phosphatidylglycerol (PG). Last, cardiolipin synthase catalyzes the synthesis of cardiolipin by transferring a phosphatidyl group from a second CDP-diacylglycerol to PG. It requires a divalent metal cation cofactor.

References:
PMID 16678169, PMID 21173190, PMID 22409430, PMID 16460752, PMID 24549054, PMID 7772607, PMID 14702039, PMID 17974005